One subsystem of AGORA2 Streptococcus agalactiae CCUG 91, a genome-scale metabolic model of Streptococcus agalactiae CCUG 91, version 2.01: 3 reactions and 5 genes.

1. geranial:NAD+ oxidoreductase
   H2O + NAD+ + trans-Citral <=> Geranic acid + 2 H+ + NADH  (cytosol)
   Genes: WP_000542446.1 or SAG0049_RS115105

2. 3-hydroxy-5-methylhex-4-enoyl-CoA:NAD+ oxidoreductase
   3-Hydroxy-5-methylhex-4-enoyl-CoA + NAD+ <=> 5-Methyl-3-oxo-4-hexenoyl-CoA + H+ + NADH  (cytosol)
   Genes: SAG0049_RS112880

3. 3-hydroxy-3-(4-methylpent-3-en-1-yl)glutaryl-CoA acetate-lyase
   3-Hydroxy-3-(4-methylpent-3-en-1-yl)glutaryl-CoA <=> 7-Methyl-3-oxo-6-octenoyl-CoA + Acetate  (cytosol)
   Genes: WP_000654092.1 or SAG0049_RS113680

Subsystem: Geraniol degradation